1261069.4 (emmamglass/bacterialvaginosis_interactions): Drug metabolism - other enzymes
Organism: Gardnerella vaginalis JCP8481A
6 reactions and 5 genes.
The model file names no subsystems; reactions are grouped by the subsystem or pathway that their identifiers have in BiGG, VMH, KEGG or MetaCyc, so a group may be only a fragment of its pathway.
Gene identifiers with a prefix, such as psyt:DSAG12_03462, appear to be sequence matches in KEGG and can belong to other species.

1. 5-fluorouridine:phosphate alpha-D-ribosyltransferase (rxn11757_c), EC 2.4.2.3
   5-FU + Ribose 1-phosphate → 5-Fluorouridine + Phosphate  (cytosol)
   Genes: psyt:DSAG12_03462

2. 6-Methylthiopurine 5'-Monophosphate Ribonucleotide:Diphosphate Phospho-D-Ribosyltransferase (rxn11766_c), EC 2.4.2.8
   6-Methylmercaptopurine + PRPP ⇌ 6-Methylthioinosine-5'-monophosphate + PPi + H+  (cytosol)
   Genes: gva:HMPREF0424_1133

3. 6-Thioinosine 5'-Monophosphate:Diphosphate Phospho-D-Ribosyltransferase (rxn11765_c), EC 2.4.2.8
   Mercaptopurine + PRPP ⇌ 6-Thioinosine 5'-monophosphate + PPi + H+  (cytosol)
   Genes: gva:HMPREF0424_1133

4. 6-thioinosine 5'-monophosphate:NAD+ oxidoreductase (rxn11768_c), EC 1.1.1.205
   6-Thioinosine 5'-monophosphate + H2O + NAD ⇌ 6-Thioxanthine 5'-monophosphate + NADH + H+  (cytosol)
   Genes: gva:HMPREF0424_0814 or gva:HMPREF0424_1082

5. 6-Thioxanthine 5'-Monophosphate:L-Glutamine Amido-Ligase (Amp-Forming) (rxn11772_c), EC 6.3.5.2
   H2O + ATP + L-Glutamine + 6-Thioxanthine 5'-monophosphate ⇌ 6-Thioguanosine monophosphate + PPi + AMP + L-Glutamate + 3 H+  (cytosol)
   Genes: gva:HMPREF0424_0626

6. 6-Thioguanosine Monophosphate:Diphosphate Phospho-D-Ribosyltransferase (rxn11773_c), EC 2.4.2.8
   Thioguanine + PRPP ⇌ PPi + H+ + 6-Thioguanosine monophosphate  (cytosol)
   Genes: gva:HMPREF0424_1133

Genes: psyt:DSAG12_03462, gva:HMPREF0424_0814, gva:HMPREF0424_1082, gva:HMPREF0424_0626, gva:HMPREF0424_1133